Cardiolipin Biosynthesis CL(13:0/18:2(9Z,11Z)/18:2(9Z,11Z)/i-19:0) (SMP0195605)

Organism: Homo sapiens
Category: Metabolite Pathway / Metabolic

Summary
Cardiolipin (CL) is an important component of the inner mitochondrial membrane where it constitutes about 20% of the total lipid composition. It is essential for the optimal function of numerous enzymes that are involved in mitochondrial energy metabolism (Wikipedia). Cardiolipin biosynthesis occurs mainly in the mitochondria, but there also exists an alternative synthesis route for CDP-diacylglycerol that takes place in the endoplasmic reticulum. This second route may supplement this pathway. All membrane-localized enzymes are coloured dark green in the image. First, dihydroxyacetone phosphate (or glycerone phosphate) from glycolysis is used by the cytosolic enzyme glycerol-3-phosphate dehydrogenase [NAD(+)] to synthesize sn-glycerol 3-phosphate. Second, the mitochondrial outer membrane enzyme glycerol-3-phosphate acyltransferase esterifies an acyl-group to the sn-1 position of sn-glycerol 3-phosphate to form 1-acyl-sn-glycerol 3-phosphate (lysophosphatidic acid or LPA). Third, the enzyme 1-acyl-sn-glycerol-3-phosphate acyltransferase converts LPA into phosphatidic acid (PA or 1,2-diacyl-sn-glycerol 3-phosphate) by esterifying an acyl-group to the sn-2 position of the glycerol backbone. PA is then transferred to the inner mitochondrial membrane to continue cardiolipin synthesis. Fourth, magnesium-dependent phosphatidate cytidylyltransferase catalyzes the conversion of PA into CDP-diacylglycerol. Fifth, CDP-diacylglycerol--glycerol-3-phosphate 3-phosphatidyltransferase synthesizes phosphatidylglycerophosphate (PGP). Sixth, phosphatidylglycerophosphatase and protein-tyrosine phosphatase dephosphorylates PGP to form phosphatidylglycerol (PG). Last, cardiolipin synthase catalyzes the synthesis of cardiolipin by transferring a phosphatidyl group from a second CDP-diacylglycerol to PG. It requires a divalent metal cation cofactor.

Reactions among these elements
1. Dihydroxyacetone phosphate + NADH => Glycerol 3-phosphate + NAD; catalyst: Glycerol-3-phosphate dehydrogenase [NAD(+)], cytoplasmic (GPD1)

Proteins
Glycerol-3-phosphate dehydrogenase [NAD(+)], cytoplasmic (GPD1, P21695); 1-Acyl-sn-glycerol-3-phosphate acyltransferase epsilon (AGPAT5, Q9NUQ2); Phosphatidate cytidylyltransferase 2 (CDS2, O95674); CDP-diacylglycerol--glycerol-3-phosphate 3-phosphatidyltransferase, mitochondrial (PGS1, Q32NB8); Phosphatidylglycerophosphatase and protein-tyrosine phosphatase 1 (PTPMT1, Q8WUK0); Cardiolipin synthase (CRLS1, Q9UJA2); Glycerol-3-phosphate acyltransferase

Genes in the diagram
GPAM

Metabolites
(9Z,11Z)-Octadecadienoyl-CoA; CDP-DG(18:2(9Z,11Z)/i-19:0); Coenzyme A; Cytidine monophosphate; Cytidine triphosphate; Dihydroxyacetone phosphate; Glycerol 3-phosphate; Hydrogen Ion; NAD; NADH; PG(16:0/16:0); Phosphate; Pyrophosphate; Tridecanoyl-CoA; Water

References
PMID 16678169, PMID 21173190, PMID 22409430, PMID 16460752, PMID 24549054, PMID 7772607, PMID 14702039, PMID 17974005